Fatty acid biosynthesis - Chlamydia trachomatis G/9301
KEGG pathway ctv00061
Organism: Chlamydia trachomatis G/9301 (Prokaryotes > Bacteria > Chlamydiota > Chlamydia)
Derived from the reference map by orthology, which does not show that the pathway is active here.
Class: Metabolism > Lipid metabolism

Fatty acid biosynthesis, elongation (module M00083, complete in this genome)
Step 1: Acetyl-[acyl-carrier protein] + Malonyl-[acyl-carrier protein] => Acetoacetyl-[acp]. Acetyl-[acyl-carrier protein] + Malonyl-[acyl-carrier protein] <=> Acetoacetyl-[acp] + CO2 + Acyl-carrier protein (R04355, EC 2.3.1.179). Catalysed by 3-oxoacyl-[acyl-carrier-protein] synthase II: CTG9301_04090.
Step 2: Acetoacetyl-[acp] <=> (3R)-3-Hydroxybutanoyl-[acyl-carrier protein]. (3R)-3-Hydroxybutanoyl-[acyl-carrier protein] + NADP+ <=> Acetoacetyl-[acp] + NADPH + H+ (R04533, EC 1.1.1.100). Catalysed by 3-oxoacyl-[acyl-carrier protein] reductase: fabG (CTG9301_01220).
Step 3: (3R)-3-Hydroxybutanoyl-[acyl-carrier protein] <=> But-2-enoyl-[acyl-carrier protein]. (3R)-3-Hydroxybutanoyl-[acyl-carrier protein] <=> But-2-enoyl-[acyl-carrier protein] + H2O (R04428, EC 4.2.1.59). Catalysed by 3-hydroxyacyl-[acyl-carrier-protein] dehydratase: fabZ (CTG9301_02800).
Step 4: But-2-enoyl-[acyl-carrier protein] <=> Butyryl-[acp]. Butyryl-[acp] + NAD+ <=> But-2-enoyl-[acyl-carrier protein] + NADH + H+ (R04429, EC 1.3.1.9). Catalysed by enoyl-[acyl-carrier protein] reductase I: CTG9301_00540. Alternatively: Butyryl-[acp] + NADP+ <=> But-2-enoyl-[acyl-carrier protein] + NADPH + H+ (R04430, EC 1.3.1.10). Catalysed by enoyl-[acyl-carrier protein] reductase I: CTG9301_00540.
Step 5: Butyryl-[acp] + Malonyl-[acyl-carrier protein] => 3-Oxohexanoyl-[acp]. Butyryl-[acp] + Malonyl-[acyl-carrier protein] <=> 3-Oxohexanoyl-[acp] + CO2 + Acyl-carrier protein (R04952, EC 2.3.1.179). Catalysed by 3-oxoacyl-[acyl-carrier-protein] synthase II: CTG9301_04090.
Step 6: 3-Oxohexanoyl-[acp] <=> (3R)-3-Hydroxyhexanoyl-[acyl-carrier protein]. (3R)-3-Hydroxyhexanoyl-[acyl-carrier protein] + NADP+ <=> 3-Oxohexanoyl-[acp] + NADPH + H+ (R04953, EC 1.1.1.100). Catalysed by 3-oxoacyl-[acyl-carrier protein] reductase: fabG.
Step 7: (3R)-3-Hydroxyhexanoyl-[acyl-carrier protein] <=> trans-Hex-2-enoyl-[acp]. (3R)-3-Hydroxyhexanoyl-[acyl-carrier protein] <=> trans-Hex-2-enoyl-[acp] + H2O (R04954, EC 4.2.1.59). Catalysed by 3-hydroxyacyl-[acyl-carrier-protein] dehydratase: fabZ.
Step 8: trans-Hex-2-enoyl-[acp] <=> Hexanoyl-[acp]. Hexanoyl-[acp] + NAD+ <=> trans-Hex-2-enoyl-[acp] + NADH + H+ (R04955, EC 1.3.1.9). Catalysed by enoyl-[acyl-carrier protein] reductase I: CTG9301_00540. Alternatively: Hexanoyl-[acp] + NADP+ <=> trans-Hex-2-enoyl-[acp] + NADPH + H+ (R04956, EC 1.3.1.10). Catalysed by enoyl-[acyl-carrier protein] reductase I: CTG9301_00540.
Step 9: Hexanoyl-[acp] + Malonyl-[acyl-carrier protein] => 3-Oxooctanoyl-[acp]. Hexanoyl-[acp] + Malonyl-[acyl-carrier protein] <=> 3-Oxooctanoyl-[acp] + CO2 + Acyl-carrier protein (R04957, EC 2.3.1.179). Catalysed by 3-oxoacyl-[acyl-carrier-protein] synthase II: CTG9301_04090.
Step 10: 3-Oxooctanoyl-[acp] <=> (3R)-3-Hydroxyoctanoyl-[acyl-carrier protein]. (3R)-3-Hydroxyoctanoyl-[acyl-carrier protein] + NADP+ <=> 3-Oxooctanoyl-[acp] + NADPH + H+ (R04536, EC 1.1.1.100). Catalysed by 3-oxoacyl-[acyl-carrier protein] reductase: fabG.
Step 11: (3R)-3-Hydroxyoctanoyl-[acyl-carrier protein] <=> trans-Oct-2-enoyl-[acp]. (3R)-3-Hydroxyoctanoyl-[acyl-carrier protein] <=> trans-Oct-2-enoyl-[acp] + H2O (R04537, EC 4.2.1.59). Catalysed by 3-hydroxyacyl-[acyl-carrier-protein] dehydratase: fabZ.
Step 12: trans-Oct-2-enoyl-[acp] <=> Octanoyl-[acp]. Octanoyl-[acp] + NAD+ <=> trans-Oct-2-enoyl-[acp] + NADH + H+ (R04958, EC 1.3.1.9). Catalysed by enoyl-[acyl-carrier protein] reductase I: CTG9301_00540. Alternatively: Octanoyl-[acp] + NADP+ <=> trans-Oct-2-enoyl-[acp] + NADPH + H+ (R04959, EC 1.3.1.10). Catalysed by enoyl-[acyl-carrier protein] reductase I: CTG9301_00540.
Step 13: Octanoyl-[acp] + Malonyl-[acyl-carrier protein] => 3-Oxodecanoyl-[acp]. Octanoyl-[acp] + Malonyl-[acyl-carrier protein] <=> 3-Oxodecanoyl-[acp] + CO2 + Acyl-carrier protein (R04960, EC 2.3.1.179). Catalysed by 3-oxoacyl-[acyl-carrier-protein] synthase II: CTG9301_04090.
Step 14: 3-Oxodecanoyl-[acp] <=> (3R)-3-Hydroxydecanoyl-[acyl-carrier protein]. (3R)-3-Hydroxydecanoyl-[acyl-carrier protein] + NADP+ <=> 3-Oxodecanoyl-[acp] + NADPH (R04534, EC 1.1.1.100). Catalysed by 3-oxoacyl-[acyl-carrier protein] reductase: fabG.
Step 15: (3R)-3-Hydroxydecanoyl-[acyl-carrier protein] <=> trans-Dec-2-enoyl-[acp]. (3R)-3-Hydroxydecanoyl-[acyl-carrier protein] <=> trans-Dec-2-enoyl-[acp] + H2O (R04535, EC 4.2.1.59). Catalysed by 3-hydroxyacyl-[acyl-carrier-protein] dehydratase: fabZ.
Step 16: trans-Dec-2-enoyl-[acp] <=> Decanoyl-[acp]. Decanoyl-[acp] + NAD+ <=> trans-Dec-2-enoyl-[acp] + NADH + H+ (R04961, EC 1.3.1.9). Catalysed by enoyl-[acyl-carrier protein] reductase I: CTG9301_00540. Alternatively: Decanoyl-[acp] + NADP+ <=> trans-Dec-2-enoyl-[acp] + NADPH + H+ (R04962, EC 1.3.1.10). Catalysed by enoyl-[acyl-carrier protein] reductase I: CTG9301_00540.
Step 17: Decanoyl-[acp] + Malonyl-[acyl-carrier protein] => 3-Oxododecanoyl-[acp]. Decanoyl-[acp] + Malonyl-[acyl-carrier protein] <=> 3-Oxododecanoyl-[acp] + CO2 + Acyl-carrier protein (R04963, EC 2.3.1.179). Catalysed by 3-oxoacyl-[acyl-carrier-protein] synthase II: CTG9301_04090.
Step 18: 3-Oxododecanoyl-[acp] <=> (3R)-3-Hydroxydodecanoyl-[acyl-carrier protein]. (3R)-3-Hydroxydodecanoyl-[acyl-carrier protein] + NADP+ <=> 3-Oxododecanoyl-[acp] + NADPH + H+ (R04964, EC 1.1.1.100). Catalysed by 3-oxoacyl-[acyl-carrier protein] reductase: fabG.
Step 19: (3R)-3-Hydroxydodecanoyl-[acyl-carrier protein] <=> trans-Dodec-2-enoyl-[acp]. (3R)-3-Hydroxydodecanoyl-[acyl-carrier protein] <=> trans-Dodec-2-enoyl-[acp] + H2O (R04965, EC 4.2.1.59). Catalysed by 3-hydroxyacyl-[acyl-carrier-protein] dehydratase: fabZ.
Step 20: trans-Dodec-2-enoyl-[acp] <=> Dodecanoyl-[acyl-carrier protein]. Dodecanoyl-[acyl-carrier protein] + NAD+ <=> trans-Dodec-2-enoyl-[acp] + NADH + H+ (R04724, EC 1.3.1.9). Catalysed by enoyl-[acyl-carrier protein] reductase I: CTG9301_00540. Alternatively: Dodecanoyl-[acyl-carrier protein] + NADP+ <=> trans-Dodec-2-enoyl-[acp] + NADPH + H+ (R04725, EC 1.3.1.10). Catalysed by enoyl-[acyl-carrier protein] reductase I: CTG9301_00540.
Step 21: Dodecanoyl-[acyl-carrier protein] + Malonyl-[acyl-carrier protein] => 3-Oxotetradecanoyl-[acp]. Dodecanoyl-[acyl-carrier protein] + Malonyl-[acyl-carrier protein] <=> 3-Oxotetradecanoyl-[acp] + CO2 + Acyl-carrier protein (R04726, EC 2.3.1.179). Catalysed by 3-oxoacyl-[acyl-carrier-protein] synthase II: CTG9301_04090.
Step 22: 3-Oxotetradecanoyl-[acp] <=> (3R)-3-Hydroxytetradecanoyl-[acyl-carrier protein]. (3R)-3-Hydroxytetradecanoyl-[acyl-carrier protein] + NADP+ <=> 3-Oxotetradecanoyl-[acp] + NADPH + H+ (R04566, EC 1.1.1.100). Catalysed by 3-oxoacyl-[acyl-carrier protein] reductase: fabG.
Step 23: (3R)-3-Hydroxytetradecanoyl-[acyl-carrier protein] <=> trans-Tetradec-2-enoyl-[acp]. (3R)-3-Hydroxytetradecanoyl-[acyl-carrier protein] <=> trans-Tetradec-2-enoyl-[acp] + H2O (R04568, EC 4.2.1.59). Catalysed by 3-hydroxyacyl-[acyl-carrier-protein] dehydratase: fabZ.
Step 24: trans-Tetradec-2-enoyl-[acp] <=> Tetradecanoyl-[acp]. Tetradecanoyl-[acp] + NAD+ <=> trans-Tetradec-2-enoyl-[acp] + NADH + H+ (R04966, EC 1.3.1.9). Catalysed by enoyl-[acyl-carrier protein] reductase I: CTG9301_00540. Alternatively: Tetradecanoyl-[acp] + NADP+ <=> trans-Tetradec-2-enoyl-[acp] + NADPH + H+ (R04967, EC 1.3.1.10). Catalysed by enoyl-[acyl-carrier protein] reductase I: CTG9301_00540.
Step 25: Tetradecanoyl-[acp] + Malonyl-[acyl-carrier protein] => 3-Oxohexadecanoyl-[acp]. Tetradecanoyl-[acp] + Malonyl-[acyl-carrier protein] <=> 3-Oxohexadecanoyl-[acp] + CO2 + Acyl-carrier protein (R04968, EC 2.3.1.179). Catalysed by 3-oxoacyl-[acyl-carrier-protein] synthase II: CTG9301_04090.
Step 26: 3-Oxohexadecanoyl-[acp] <=> (3R)-3-Hydroxypalmitoyl-[acyl-carrier protein]. (3R)-3-Hydroxypalmitoyl-[acyl-carrier protein] + NADP+ <=> 3-Oxohexadecanoyl-[acp] + NADPH + H+ (R04543, EC 1.1.1.100). Catalysed by 3-oxoacyl-[acyl-carrier protein] reductase: fabG.
Step 27: (3R)-3-Hydroxypalmitoyl-[acyl-carrier protein] <=> trans-Hexadec-2-enoyl-[acp]. (3R)-3-Hydroxypalmitoyl-[acyl-carrier protein] <=> trans-Hexadec-2-enoyl-[acp] + H2O (R04544, EC 4.2.1.59). Catalysed by 3-hydroxyacyl-[acyl-carrier-protein] dehydratase: fabZ.
Step 28: trans-Hexadec-2-enoyl-[acp] <=> Hexadecanoyl-[acp]. Hexadecanoyl-[acp] + NAD+ <=> trans-Hexadec-2-enoyl-[acp] + NADH + H+ (R04969, EC 1.3.1.9). Catalysed by enoyl-[acyl-carrier protein] reductase I: CTG9301_00540. Alternatively: Hexadecanoyl-[acp] + NADP+ <=> trans-Hexadec-2-enoyl-[acp] + NADPH + H+ (R04970, EC 1.3.1.10). Catalysed by enoyl-[acyl-carrier protein] reductase I: CTG9301_00540.

Fatty acid biosynthesis, initiation (module M00082, complete in this genome)
Step 1: Acetyl-CoA <=> Malonyl-CoA. ATP + Acetyl-CoA + HCO3- <=> ADP + Orthophosphate + Malonyl-CoA (R00742, EC 6.4.1.2). Catalysed by acetyl-CoA carboxylase, biotin carboxylase subunit: CTG9301_00640; acetyl-CoA carboxylase carboxyl transferase subunit alpha: CTG9301_01360; acetyl-CoA carboxylase carboxyl transferase subunit beta: CTG9301_01505; acetyl-CoA carboxylase biotin carboxyl carrier protein: CTG9301_00635.
Step 2: Malonyl-CoA => Malonyl-[acyl-carrier protein]. Malonyl-CoA + Acyl-carrier protein <=> CoA + Malonyl-[acyl-carrier protein] (R01626, EC 2.3.1.39). Catalysed by [acyl-carrier-protein] S-malonyltransferase: CTG9301_01225.
Step 3: From the substrate of step 1: Acetyl-CoA => Acetyl-[acyl-carrier protein]. Reaction R01624. No gene is listed for this step.
Step 4: Acetyl-[acyl-carrier protein] + Malonyl-[acyl-carrier protein] => Acetoacetyl-[acp]. Reaction R04355 (CTG9301_04090), as in step 1 of module M00083.
Alternative to steps 3-4: Acetyl-CoA + Malonyl-[acyl-carrier protein] => Acetoacetyl-[acp]. Acetyl-CoA + Malonyl-[acyl-carrier protein] <=> Acetoacetyl-[acp] + CoA + CO2 (R10707, EC 2.3.1.180). Catalysed by 3-oxoacyl-[acyl-carrier-protein] synthase III: CTG9301_01230.

Further reactions
Acyl-[acyl-carrier protein] + Malonyl-[acyl-carrier protein] => 3-Oxoacyl-[acyl-carrier protein]. Acyl-[acyl-carrier protein] + Malonyl-[acyl-carrier protein] <=> 3-Oxoacyl-[acyl-carrier protein] + CO2 + Acyl-carrier protein (R02768, EC 2.3.1.179). Catalysed by 3-oxoacyl-[acyl-carrier-protein] synthase II: CTG9301_04090.
3-Oxoacyl-[acyl-carrier protein] <=> (3R)-3-Hydroxyacyl-[acyl-carrier protein]. (3R)-3-Hydroxyacyl-[acyl-carrier protein] + NADP+ <=> 3-Oxoacyl-[acyl-carrier protein] + NADPH + H+ (R02767, EC 1.1.1.100). Catalysed by 3-oxoacyl-[acyl-carrier protein] reductase: fabG.
(3R)-3-Hydroxyacyl-[acyl-carrier protein] <=> trans-2,3-Dehydroacyl-[acyl-carrier protein]. (3R)-3-Hydroxyacyl-[acyl-carrier protein] <=> trans-2,3-Dehydroacyl-[acyl-carrier protein] + H2O (R10208, EC 4.2.1.59). Catalysed by 3-hydroxyacyl-[acyl-carrier-protein] dehydratase: fabZ.
trans-2,3-Dehydroacyl-[acyl-carrier protein] <=> Acyl-[acyl-carrier protein]. Acyl-[acyl-carrier protein] + NAD+ <=> trans-2,3-Dehydroacyl-[acyl-carrier protein] + NADH + H+ (R01403, EC 1.3.1.9). Catalysed by enoyl-[acyl-carrier protein] reductase I: CTG9301_00540.
trans-2,3-Dehydroacyl-[acyl-carrier protein] <=> Acyl-[acyl-carrier protein]. Acyl-[acyl-carrier protein] + NADP+ <=> trans-2,3-Dehydroacyl-[acyl-carrier protein] + NADPH + H+ (R01404, EC 1.3.1.10). Catalysed by enoyl-[acyl-carrier protein] reductase I: CTG9301_00540.
Hexadecanoyl-[acp] + Malonyl-[acyl-carrier protein] => 3-Oxostearoyl-[acp]. Hexadecanoyl-[acp] + Malonyl-[acyl-carrier protein] <=> 3-Oxostearoyl-[acp] + Acyl-carrier protein + CO2 (R07762, EC 2.3.1.179). Catalysed by 3-oxoacyl-[acyl-carrier-protein] synthase II: CTG9301_04090.
3-Oxostearoyl-[acp] <=> (3R)-3-Hydroxyoctadecanoyl-[acyl-carrier protein]. 3-Oxostearoyl-[acp] + NADPH + H+ <=> (3R)-3-Hydroxyoctadecanoyl-[acyl-carrier protein] + NADP+ (R07763, EC 1.1.1.100). Catalysed by 3-oxoacyl-[acyl-carrier protein] reductase: fabG.
(3R)-3-Hydroxyoctadecanoyl-[acyl-carrier protein] <=> (2E)-Octadecenoyl-[acp]. (3R)-3-Hydroxyoctadecanoyl-[acyl-carrier protein] <=> (2E)-Octadecenoyl-[acp] + H2O (R07764, EC 2.3.1.-, 4.2.1.-). Catalysed by 3-hydroxyacyl-[acyl-carrier-protein] dehydratase: fabZ.
(2E)-Octadecenoyl-[acp] <=> Octadecanoyl-[acyl-carrier protein]. (2E)-Octadecenoyl-[acp] + NADH + H+ <=> Octadecanoyl-[acyl-carrier protein] + NAD+ (R07765, EC 1.3.1.9). Catalysed by enoyl-[acyl-carrier protein] reductase I: CTG9301_00540.

Other genes on the map
acpP (CTG9301_01215): acyl carrier protein [K02078]

Modules complete in this genome
Fatty acid biosynthesis, initiation (M00082)
Fatty acid biosynthesis, elongation (M00083)
